Cardiolipin Biosynthesis CL(16:1(9Z)/18:2(9Z,12Z)/20:5(5Z,8Z,11Z,14Z,17Z)/18:2(9Z,12Z)) (SMP0210355)

Organism: Homo sapiens
Category: Metabolite Pathway / Metabolic

Summary
Cardiolipin (CL) is an important component of the inner mitochondrial membrane where it constitutes about 20% of the total lipid composition. It is essential for the optimal function of numerous enzymes that are involved in mitochondrial energy metabolism (Wikipedia). Cardiolipin biosynthesis occurs mainly in the mitochondria, but there also exists an alternative synthesis route for CDP-diacylglycerol that takes place in the endoplasmic reticulum. This second route may supplement this pathway. All membrane-localized enzymes are coloured dark green in the image. First, dihydroxyacetone phosphate (or glycerone phosphate) from glycolysis is used by the cytosolic enzyme glycerol-3-phosphate dehydrogenase [NAD(+)] to synthesize sn-glycerol 3-phosphate. Second, the mitochondrial outer membrane enzyme glycerol-3-phosphate acyltransferase esterifies an acyl-group to the sn-1 position of sn-glycerol 3-phosphate to form 1-acyl-sn-glycerol 3-phosphate (lysophosphatidic acid or LPA). Third, the enzyme 1-acyl-sn-glycerol-3-phosphate acyltransferase converts LPA into phosphatidic acid (PA or 1,2-diacyl-sn-glycerol 3-phosphate) by esterifying an acyl-group to the sn-2 position of the glycerol backbone. PA is then transferred to the inner mitochondrial membrane to continue cardiolipin synthesis. Fourth, magnesium-dependent phosphatidate cytidylyltransferase catalyzes the conversion of PA into CDP-diacylglycerol. Fifth, CDP-diacylglycerol--glycerol-3-phosphate 3-phosphatidyltransferase synthesizes phosphatidylglycerophosphate (PGP). Sixth, phosphatidylglycerophosphatase and protein-tyrosine phosphatase dephosphorylates PGP to form phosphatidylglycerol (PG). Last, cardiolipin synthase catalyzes the synthesis of cardiolipin by transferring a phosphatidyl group from a second CDP-diacylglycerol to PG. It requires a divalent metal cation cofactor.

Proteins
Glycerol-3-phosphate dehydrogenase [NAD(+)], cytoplasmic (GPD1, P21695); 1-Acyl-sn-glycerol-3-phosphate acyltransferase epsilon (AGPAT5, Q9NUQ2); Phosphatidate cytidylyltransferase 2 (CDS2, O95674); CDP-diacylglycerol--glycerol-3-phosphate 3-phosphatidyltransferase, mitochondrial (PGS1, Q32NB8); Phosphatidylglycerophosphatase and protein-tyrosine phosphatase 1 (PTPMT1, Q8WUK0); Cardiolipin synthase (CRLS1, Q9UJA2); Glycerol-3-phosphate acyltransferase

Genes in the diagram
GPAM

Metabolites
CDP-DG(16:1(9Z)/18:2(9Z,12Z)); Coenzyme A; Cytidine monophosphate; Cytidine triphosphate; Dihydroxyacetone phosphate; Glycerol 3-phosphate; Hydrogen Ion; Linoleoyl-CoA; LysoPA(16:1(9Z)/0:0); NAD; NADH; PA(16:1(9Z)/18:2(9Z,12Z)); PG(16:0/16:0); PGP(16:1(9Z)/18:2(9Z,12Z)); Phosphate; Pyrophosphate; Water

Reactions among these elements
1. Dihydroxyacetone phosphate + NADH => Glycerol 3-phosphate + NAD; catalysed by Glycerol-3-phosphate dehydrogenase [NAD(+)], cytoplasmic (GPD1)
2. LysoPA(16:1(9Z)/0:0) + Linoleoyl-CoA => PA(16:1(9Z)/18:2(9Z,12Z)) + Coenzyme A; catalysed by 1-Acyl-sn-glycerol-3-phosphate acyltransferase epsilon (AGPAT5)
3. Cytidine triphosphate + PA(16:1(9Z)/18:2(9Z,12Z)) => Pyrophosphate + CDP-DG(16:1(9Z)/18:2(9Z,12Z)); catalysed by Phosphatidate cytidylyltransferase 2 (CDS2)
4. CDP-DG(16:1(9Z)/18:2(9Z,12Z)) + Glycerol 3-phosphate => PGP(16:1(9Z)/18:2(9Z,12Z)) + Cytidine monophosphate; catalysed by CDP-diacylglycerol--glycerol-3-phosphate 3-phosphatidyltransferase, mitochondrial (PGS1)

References
PMID 16678169, PMID 21173190, PMID 22409430, PMID 18238778, PMID 24549054, PMID 7772607, PMID 14702039, PMID 17974005